Nucleotide interconversion in Clostridium sp AT4
Subsystem of AGORA2 Clostridium sp AT4, a genome-scale metabolic model of Clostridium sp AT4, version 2.01. It holds 49 reactions and 43 genes.

reaction | equation | compartment | EC | gene rule | PMID
23PDE2: 2,3-Cyclic UMP 3-nucleotidohydrolase | 2,3-cyclic UMP(1-) + H2O => 3-UMP(2-) + H+ | cytosol | 3.1.4.16 | BN3656_RS14130 | -
23PDE4: 2,3-Cyclic CMP 3-nucleotidohydrolase | 2,3-Cyclic CMP + H2O => 3-cmp + H+ | cytosol | 3.1.4.16 | BN3656_RS14130 | -
23PDE7: 2,3-Cyclic AMP 3-nucleotidohydrolase | 2,3-Cyclic AMP + H2O => 3-AMP(2-) + H+ | cytosol | 3.1.4.16 | BN3656_RS14130 | -
23PDE9: 2,3-Cyclic GMP 3-nucleotidohydrolase | 2,3-Cyclic GMP + H2O => 3-GMP + H+ | cytosol | 3.1.4.16 | BN3656_RS14130 | -
ADK1: Adenylate Kinase | AMP + ATP <=> 2 ADP | cytosol | 2.7.4.3 | BN3656_RS15470 | -
ADK2: adenylate kinase (Inorganic triphosphate) | AMP + triphosphate(5-) <=> ADP + Diphosphate | cytosol | 2.7.4.3 | BN3656_RS15470 | -
ADPRDP: ADPribose Diphosphatase | ADPribose + H2O => AMP + 2 H+ + alpha-D-Ribose 5-phosphate | cytosol | 3.6.1.13 | BN3656_RS15765 or BN3656_RS04050 | -
AP4AH1: Ap4A Hydrolase, Asymmetrically | P(1),P(4)-bis(5-adenosyl) tetraphosphate(4-) + H2O => AMP + ATP + 2 H+ | cytosol | 3.6.1.17 | BN3656_RS03970 | -
BPNT: 3, 5-Bisphosphate Nucleotidase | H2O + adenosine 3,5-bismonophosphate(4-) => AMP + phosphate | cytosol | 3.1.3.7, 3.1.3.97 | - | -
CTPS1: CTP Synthase (NH3) | ATP + Ammonium + UTP => ADP + CTP + 2 H+ + phosphate | cytosol | 6.3.4.2 | BN3656_RS11520 | -
RNTR3: ribonucleoside-triphosphate reductase (CTP) | CTP + Reduced thioredoxin => dCTP + H2O + Oxidized thioredoxin | cytosol | 1.17.4.2 | BN3656_RS06165 or BN3656_RS02085 or BN3656_RS02125 | -
CYTK1: Cytidylate Kinase (CMP) | ATP + CMP <=> ADP + CDP | cytosol | 2.7.4.14, 2.7.4.25 | BN3656_RS05045 or BN3656_RS10415 or BN3656_RS15710 or BN3656_RS12020 or BN3656_RS13605 | -
RNDR3: Ribonucleoside-Diphosphate Reductase (CDP) | CDP + Reduced thioredoxin => dCDP + H2O + Oxidized thioredoxin | cytosol | 1.17.4.1 | BN3656_RS01500 or BN3656_RS01495 | -
CYTK2: Cytidylate Kinase (dCMP) | ATP + dCMP <=> ADP + dCDP | cytosol | 2.7.4.13, 2.7.4.14, 2.7.4.25 | BN3656_RS05045 or BN3656_RS10415 or BN3656_RS15710 or BN3656_RS13605 or BN3656_RS12020 | -
DGK1: Deoxyguanylate Kinase (dGMP:ATP) | ATP + dGMP <=> ADP + dGDP | cytosol | 2.7.4.12, 2.7.4.13, 2.7.4.8 | BN3656_RS12575 | -
DURIPP: Deoxyuridine Phosphorylase | Deoxyuridine + phosphate <=> 2-Deoxy-D-ribose 1-phosphate + uracil | cytosol | 2.4.2.1, 2.4.2.2, 2.4.2.3, 2.4.2.4 | BN3656_RS05345 or BN3656_RS12265 | -
INSH: Inosine hydrolase | H2O + Inosine => Hypoxanthine + D-ribose | cytosol | 3.2.2.8 | BN3656_RS12650 or BN3656_RS06000 | -
HXAND: hypoxanthine dehydrogenase | H2O + Hypoxanthine + NAD+ => H+ + NADH + Xanthine | cytosol | 1.17.1.4 | (BN3656_RS09440 or BN3656_RS11790 or BN3656_RS10810) or BN3656_RS10815 or (BN3656_RS10820 or BN3656_RS11785) | -
PUNP7: Purine-Nucleoside Phosphorylase (Xanthosine) | phosphate + xanthosine <=> alpha-D-Ribose 1-phosphate + Xanthine | cytosol | 2.4.2.-, 2.4.2.1 | BN3656_RS05345 or BN3656_RS12265 | -
PUNP1: Purine-Nucleoside Phosphorylase (Adenosine) | Adenosine + phosphate <=> Adenine + alpha-D-Ribose 1-phosphate | cytosol | 2.4.2.1 | BN3656_RS05345 or BN3656_RS12265 | -
ADD: adenine deaminase | Adenine + H2O + H+ => Hypoxanthine + Ammonium | cytosol | 3.5.4.2 | BN3656_RS04145 or BN3656_RS14145 | -
NTD6: 5-Nucleotidase (dAMP) | dAMP(2-) + H2O => 2-deoxyadenosine + phosphate | cytosol | 3.1.3.5, 3.1.3.89 | BN3656_RS01760 or BN3656_RS16220 | -
NTD7: 5-Nucleotidase (AMP) | AMP + H2O => Adenosine + phosphate | cytosol | 3.1.3.5 | BN3656_RS01760 | -
NTD8: 5-Nucleotidase (dGMP) | dGMP + H2O => Deoxyguanosine + phosphate | cytosol | 3.1.3.5, 3.1.3.89 | BN3656_RS01760 or BN3656_RS16220 | -
NTP3: nucleoside-triphosphatase (GTP) | GTP + H2O => GDP + H+ + phosphate | cytosol | 3.6.1.15, 3.6.1.5, 3.6.5.1 | BN3656_RS10965 | -
NTPP10: Nucleoside Triphosphate Pyrophosphorylase (dITP) | dITP(4-) + H2O => 2-deoxyinosine 5-phosphate(2-) + H+ + Diphosphate | cytosol | 3.6.1.-, 3.6.1.66 | BN3656_RS04190 | -
NTPP11: Nucleoside Triphosphate Pyrophosphorylase (XTP) | H2O + XTP => H+ + Diphosphate + Xanthosine 5-phosphate | cytosol | 3.6.1.19 | BN3656_RS04190 | -
GMPS2: GMP Synthase | ATP + L-glutamine + H2O + Xanthosine 5-phosphate => AMP + L-glutamate + GMP + 2 H+ + Diphosphate | cytosol | 6.3.5.2 | (BN3656_RS03110 or BN3656_RS07525) or (BN3656_RS03110 or BN3656_RS07525) | -
GK1: Guanylate Kinase (GMP:ATP) | ATP + GMP <=> ADP + GDP | cytosol | 2.7.4.8 | BN3656_RS12575 or BN3656_RS00770 | -
GK2: guanylate kinase (GMPdATP) | dATP + GMP <=> dADP + GDP | cytosol | 2.7.4.8 | BN3656_RS12575 | -
r0345: ATP:AMP Phosphotransferase Ec:2.7.4.11 | ATP + dAMP(2-) <=> ADP + dADP | cytosol | 2.7.4.11 | BN3656_RS15470 | -
NTD9: 5-Nucleotidase (GMP) | GMP + H2O => Guanosine + phosphate | cytosol | 3.1.3.5 | BN3656_RS01760 or BN3656_RS16220 | -
GNNUC: Guanosine ribohydrolase | Guanosine + H2O => Guanine + D-ribose | cytosol | 3.2.2.1 | BN3656_RS06000 or BN3656_RS12650 | -
NTD10: 5-Nucleotidase (XMP) | H2O + Xanthosine 5-phosphate => phosphate + xanthosine | cytosol | 3.1.3.5 | BN3656_RS01760 or BN3656_RS16220 | -
XTSNH: Xanthosine hydrolase | H2O + xanthosine => D-ribose + Xanthine | cytosol | 3.2.2.8 | BN3656_RS12650 or BN3656_RS06000 | -
NTPP9: Nucleoside Triphosphate Pyrophosphorylase (ITP) | H2O + ITP(3-) => H+ + IMP + Diphosphate | cytosol | 3.6.1.-, 3.6.1.8, 3.6.1.9 | BN3656_RS04190 | -
ADSS: Adenylosuccinate Synthase | L-aspartate + GTP + IMP => N6-(1,2-Dicarboxyethyl)-AMP + GDP + 2 H+ + phosphate | cytosol | 6.3.4.4 | BN3656_RS11475 | -
IMPD: IMP Dehydrogenase | H2O + IMP + NAD+ => H+ + NADH + Xanthosine 5-phosphate | cytosol | 1.1.1.205 | BN3656_RS02215 | -
PPGPPDP: guanosine-3,5-bis(diphosphate) 3-diphosphatase | H2O + Guanosine 3,5-bis(diphosphate) => GDP + Diphosphate | cytosol | 3.1.7.2 | BN3656_RS16275 or BN3656_RS05465 | -
RNDR1: Ribonucleoside-Diphosphate Reductase (ADP) | ADP + Reduced thioredoxin => dADP + H2O + Oxidized thioredoxin | cytosol | 1.17.4.1 | BN3656_RS01500 or BN3656_RS01495 | -
RNDR2: Ribonucleoside-Diphosphate Reductase (GDP) | GDP + Reduced thioredoxin => dGDP + H2O + Oxidized thioredoxin | cytosol | 1.17.4.1 | BN3656_RS01500 or BN3656_RS01495 or BN3656_RS07320 | -
RNDR4: Ribonucleoside-Diphosphate Reductase (UDP) | Reduced thioredoxin + UDP => dUDP + H2O + Oxidized thioredoxin | cytosol | 1.17.4.1 | BN3656_RS01500 or BN3656_RS01495 | -
RNTR1: ribonucleoside-triphosphate reductase (ATP) | ATP + Reduced thioredoxin => dATP + H2O + Oxidized thioredoxin | cytosol | 1.17.4.2 | BN3656_RS02085 or BN3656_RS06165 or BN3656_RS02125 | -
RNTR2: ribonucleoside-triphosphate reductase (GTP) | GTP + Reduced thioredoxin => dGTP + H2O + Oxidized thioredoxin | cytosol | 1.17.4.2 | BN3656_RS02125 or BN3656_RS06165 or BN3656_RS02085 | -
RNTR4: ribonucleoside-triphosphate reductase (UTP) | Reduced thioredoxin + UTP => dUTP + H2O + Oxidized thioredoxin | cytosol | 1.17.4.2 | BN3656_RS02125 or BN3656_RS06165 or BN3656_RS02085 | -
TMDS: Thymidylate Synthase | dUMP + 5,10-Methylenetetrahydrofolate => 7,8-Dihydrofolate + dTMP | cytosol | 2.1.1.45 | BN3656_RS02145 | -
DTMPK: DTMP Kinase | ATP + dTMP => ADP + dTDP | cytosol | 2.7.4.12, 2.7.4.13, 2.7.4.9 | - | -
NDPK4: Nucleoside-Diphosphate Kinase (ATP:dTDP) | ATP + dTDP <=> ADP + dTTP | cytosol | 2.7.4.6 | - | -
UMPK: UMP Kinase | ATP + UMP <=> ADP + UDP | cytosol | 2.7.4.14, 2.7.4.22, 2.7.4.4 | BN3656_RS11270 | -